Tyrosine metabolism in an organism or community that the file does not name
Subsystem of GCF_001421965 (apachecolab/GEM-Generation-Pipeline), a genome-scale metabolic model of an organism or community that the file does not name. It holds 6 reactions and 8 genes.
The model file names no subsystems; reactions are grouped by the subsystem or pathway that their identifiers have in BiGG, VMH, KEGG or MetaCyc, so a group may be only a fragment of its pathway.

reaction | equation | compartment | EC | gene rule | PMID
34HPPOR: 4 Hydroxyphenylpyruvateoxygen oxidoreductase | 3-(4-Hydroxyphenyl)pyruvate + O2 => CO2 + Homogentisate | cytosol | 1.13.11.27 | WP_056000922.1 | -
HGNTOR: Homogentisateoxygen 1 2 oxidoreductase  decyclizing | Homogentisate + O2 => 4 Maleylacetoacetate + H+ | cytosol | 1.13.11.5 | WP_056000919.1 | -
MACACI: Maleylacetoacetate isomerase | 4 Maleylacetoacetate => 4 Fumarylacetoacetate | cytosol | 5.2.1.2 | WP_055996655.1 or WP_055998566.1 or WP_055999857.1 or WP_200910766.1 | -
FUMAC: Fumarylacetoacetase | 4 Fumarylacetoacetate + H2O => Acetoacetate + Fumarate + H+ | cytosol | 3.7.1.2 | WP_056001346.1 | -
HHDDI: 2-hydroxyhepta-2,4-diene-1,7-dioate isomerase | 2-Hydroxyhepta-2-4-dienedioate <=> 2-Oxohept-3-ene-1,7-dioate | cytosol | - | WP_056003935.1 | -
OHEDH: 2-oxo-hept-3-ene-1,7-dioate hydratase | 2-Oxohept-3-ene-1,7-dioate + H2O => 2,4-Dihydroxyhept-2-enedioate | cytosol | 4.2.1.- | - | -

Genes: WP_056000922.1, WP_056001346.1, WP_056000919.1, WP_056003935.1, WP_055996655.1, WP_055998566.1, WP_055999857.1, WP_200910766.1